# Sulfur cycle - Salmonella enterica subsp. enterica serovar Typhimurium ST4/74
KEGG pathway seb01320
Organism: Salmonella enterica subsp. enterica serovar Typhimurium ST4/74 (Prokaryotes > Bacteria > Enterobacteria > Salmonella)
Projected from a reference pathway through KEGG orthologs, so not all of it need apply to this organism.
Class: Pathway map

Sulfur is one of the six most common chemical elements CHNOPS that constitute living organisms. This map shows a biogeochemical cycle of sulfur compounds and how different microorganisms are responsible for chemical transformations under different environments including atmospheric, hydrospheric and lithospheric environments. Details of chemical reactions and responsible enzymes are shown in map00920 for Sulfur metabolism. Here chemical transformations are represented by KEGG modules, including sulfur reduction from elemental sulfur to hydrogen sulfide by sulfur-reducing bacteria and archaea, sulfide oxidation from hydrogen sulfide to elemental sulfur by sulfur-oxidizing phototrophs, sulfur oxidataion from thiosulfate to sulfate by sulfur-oxidizing chemotrophs, dissimilatory sulfate reduction by sulfate-reducing bacteria and archaea, and assimilatory sulfate reduction by both prokaryotes and eukaryotes excluding animals.

Assimilatory sulfate reduction, sulfate => H2S (module M00176, complete in this genome):
(1) Sulfate => Adenylyl sulfate. ATP + Sulfate <=> Diphosphate + Adenylyl sulfate (R00529, EC 2.7.7.4). Catalysed by sulfate adenylyltransferase subunit 1: cysN (STM474_3074); sulfate adenylyltransferase subunit 2: cysD (STM474_3075).
(2) Adenylyl sulfate => 3'-Phosphoadenylyl sulfate. ATP + Adenylyl sulfate <=> ADP + 3'-Phosphoadenylyl sulfate (R00509, EC 2.7.1.25). Catalysed by adenylylsulfate kinase: cysC (STM474_3073).
(3) 3'-Phosphoadenylyl sulfate => Sulfite. Thioredoxin + 3'-Phosphoadenylyl sulfate <=> Thioredoxin disulfide + Sulfite + Adenosine 3',5'-bisphosphate (R02021, EC 1.8.4.8). Catalysed by phosphoadenosine phosphosulfate reductase: cysH (STM474_3088).
(4) Sulfite => Hydrogen sulfide. Hydrogen sulfide + 3 NADP+ + 3 H2O <=> Sulfite + 3 NADPH + 3 H+ (R00858, EC 1.8.1.2). Catalysed by sulfite reductase (NADPH) flavoprotein alpha-component: cysJ (STM474_3090); sulfite reductase (NADPH) hemoprotein beta-component: cysI (STM474_3089).

Further reactions:
  Hydrogen sulfide => L-Cysteine. O-Acetyl-L-serine + Hydrogen sulfide <=> L-Cysteine + Acetate (R00897, EC 2.5.1.47). Catalysed by cysteine synthase: STM474_0479, cysK (STM474_2532).
  Links Tetrathionate and Thiosulfate. Tetrathionate + 2 e- <=> 2 Thiosulfate (R10150). Catalysed by tetrathionate reductase subunit A: ttrA (STM474_1388); tetrathionate reductase subunit B: ttrB (STM474_1390); tetrathionate reductase subunit C: ttrC (STM474_1389).

Modules complete in this genome:
  Cysteine biosynthesis, serine => cysteine (M00021)
  Assimilatory sulfate reduction, sulfate => H2S (M00176)
